Ubiquinone and other terpenoid-quinone biosynthesis in Yarrowia lipolytica
Subsystem of Genome-scale model of Yarrowia lipolytica W29 (yhong075-sketch/iyali26_gem), a genome-scale metabolic model of Yarrowia lipolytica. It holds 9 reactions and 8 genes.

1. 2-nonaprenyl-6-methoxy-1,4-benzoquinone methyltransferase (R18), EC 2.1.1.201
   2-nonaprenyl-6-methoxy-1,4-benzoquinone + S-adenosyl-L-methionine => 2-nonaprenyl-3-methyl-6-methoxy-1,4-benzoquinone + S-adenosyl-L-homocysteine  (mitochondria)
   Genes: YALI1_C25352g

2. 2-nonaprenyl-3-methyl-6-methoxy-1,4-benzoquinone hydroxylase (R695), EC 1.14.13.253
   NADH + 2-nonaprenyl-3-methyl-6-methoxy-1,4-benzoquinone + oxygen => H2O + NAD + 3-demethylubiquinone-9  (mitochondria)
   Genes: YALI1_E18269g and YALI1_F34675g

3. 3-demethylubiquinone-9 3-O-methyltransferase (R385), EC 2.1.1.64
   S-adenosyl-L-methionine + 3-demethylubiquinone-9 => ubiquinone-9 + S-adenosyl-L-homocysteine  (mitochondria)
   Genes: YALI1_B20835g

4. 2-methoxy-6-(all-trans-nonaprenyl)phenol monooxygenase (R19)
   2-methoxy-6-(all-trans-nonaprenyl)phenol + oxygen => H2O + 2-nonaprenyl-6-methoxy-1,4-benzoquinone  (mitochondria)

5. nonaprenyl 4-hydroxybenzoate hydroxylase (R39)
   nonaprenyl 4-hydroxybenzoate + 0.5 oxygen => H+_p+1 + 3-nonaprenyl-4,5-dihydroxybenzoate  (mitochondria)
   Genes: YALI1_A08781g and YALI1_B20527g

6. 3-nonaprenyl-4-hydroxy-5-methoxybenzoate decarboxylase (R40)
   H+_p+1 + 3-nonaprenyl-4-hydroxy-5-methoxybenzoate => CO2 + 2-methoxy-6-(all-trans-nonaprenyl)phenol  (mitochondria)
   Genes: COBRAProtein29

7. 4-hydroxybenzoate formation (R52), EC 3.1.2.23
   H2O + 4-hydroxybenzoyl-CoA + 4 H+_p+1 => CoA + 4-hydroxybenzoate  (mitochondria)

8. 4-hydroxybenzoate nonaprenyltransferase (R407), EC 2.5.1.39
   4-hydroxybenzoate + nonaprenyl diphosphate => diphosphate + nonaprenyl 4-hydroxybenzoate  (mitochondria)
   Genes: YALI1_F08349g

9. SAM:3-nonaprenyl-4,5-dihydroxybenzoate O-methyltransferase (R715), EC 2.1.1.114
   S-adenosyl-L-methionine + 3-nonaprenyl-4,5-dihydroxybenzoate => S-adenosyl-L-homocysteine + 3-nonaprenyl-4-hydroxy-5-methoxybenzoate  (mitochondria)
   Genes: YALI1_B20835g

Genes: YALI1_C25352g, YALI1_A08781g, YALI1_B20527g, COBRAProtein29, YALI1_B20835g, YALI1_F08349g, YALI1_E18269g, YALI1_F34675g